One subsystem of AGORA2 Staphylococcus aureus subsp aureus MRSA131, a genome-scale metabolic model of Staphylococcus aureus subsp aureus MRSA131, version 2.01: 9 reactions and 8 genes.

reaction | equation | compartment | EC | gene rule | PMID
6-phospho-beta-galactosidase | Water + Lactose 6-phosphate <=> 6-Phospho-D-galactose + D-glucose | cytosol | 3.2.1.85 | - | -
6-phospho-beta-galactosidase | Water + Lactose 6-phosphate <=> 6-Phospho-D-galactose + beta D-glucose | cytosol | 3.2.1.85 | HMPREF9528_RS11680 | -
galactose-6-phosphate isomerase | 6-Phospho-D-galactose <=> D-Tagatose 6-phosphate | cytosol | 5.3.1.26 | HMPREF9528_RS11650 or HMPREF9528_RS11655 | -
Galactitol-1-phosphate dehydrogenase | Galactitol 1-phosphate + Nicotinamide adenine dinucleotide <=> proton + Nicotinamide adenine dinucleotide - reduced + D-Tagatose 6-phosphate | cytosol | 1.1.1.251 | HMPREF9528_RS05225 | -
Galactokinase | ATP + D-Galactose => ADP + D-galactopyranose 1-phosphate + proton | cytosol | 2.7.1.6 | - | -
UDPglucose-Hexose-1-Phosphate Uridylyltransferase | D-galactopyranose 1-phosphate + UDPglucose <=> D-Glucose 1-phosphate + UDP-D-galactose(2-) | cytosol | 2.7.7.12 | - | -
UTP-Glucose-1-Phosphate Uridylyltransferase | D-Glucose 1-phosphate + proton + UTP <=> Diphosphate + UDPglucose | cytosol | 2.7.7.9 | HMPREF9528_RS16620 | -
UDPglucose 4-Epimerase | UDPglucose <=> UDP-D-galactose(2-) | cytosol | 5.1.3.2 | HMPREF9528_RS14600 or HMPREF9528_RS04830 | -
Tagatose-bisphosphate aldolase | D-Tagatose 1,6-biphosphate <=> Dihydroxyacetone phosphate + Glyceraldehyde 3-phosphate | cytosol | 4.1.2.40 | HMPREF9528_RS11665 | -

Subsystem: Galactose metabolism